One subsystem of Bacteroides fragilis 638R (maitevs/proyecto_redes), a genome-scale metabolic model of Bacteroides fragilis 638R: 21 reactions and 18 genes.
The model file names no subsystems; reactions are grouped by the subsystem or pathway that their identifiers have in BiGG, VMH, KEGG or MetaCyc, so a group may be only a fragment of its pathway.

1. 3-deoxy-D-arabino-heptulosonate 7-phosphate synthetase, EC 2.5.1.54
   D-Erythrose 4-phosphate + Water + Phosphoenolpyruvate → 2-Dehydro-3-deoxy-D-arabino-heptonate 7-phosphate + Hydrogenphosphate  (cytosol)
   Genes: 862962.26.peg.3949

2. 3-dehydroquinate synthase, EC 4.2.3.4
   2-Dehydro-3-deoxy-D-arabino-heptonate 7-phosphate → 3-Dehydroquinate + Hydrogenphosphate  (cytosol)
   Genes: 862962.26.peg.739

3. 3-dehydroquinate dehydratase, irreversible, EC 4.2.1.10
   3-Dehydroquinate → 3-Dehydroshikimate + Water  (cytosol)
   Genes: 862962.26.peg.4558

4. Shikimate dehydrogenase, EC 1.1.1.25, 1.1.1.282
   3-Dehydroshikimate + Proton + Nicotinamide adenine dinucleotide phosphate - reduced ⇌ Nicotinamide adenine dinucleotide phosphate + Shikimate  (cytosol)
   Genes: 862962.26.peg.916

5. Shikimate kinase, EC 2.7.1.71
   ATP-energy + Shikimate → ADP + Proton + Shikimate 5-phosphate  (cytosol)
   Genes: 862962.26.peg.184

6. 3-phosphoshikimate 1-carboxyvinyltransferase, EC 2.5.1.19
   Phosphoenolpyruvate + Shikimate 5-phosphate ⇌ 5-O-(1-Carboxyvinyl)-3-phosphoshikimate + Hydrogenphosphate  (cytosol)
   Genes: 862962.26.peg.733

7. Chorismate synthase, EC 4.2.3.5
   5-O-(1-Carboxyvinyl)-3-phosphoshikimate → Chorismate + Hydrogenphosphate  (cytosol)
   Genes: 862962.26.peg.3752

8. Anthranilate synthase, EC 4.1.3.27
   Chorismate + L-glutamine → Anthranilate + L-glutamate + Proton + Pyruvate  (cytosol)
   Genes: 862962.26.peg.2757 and 862962.26.peg.2758

9. Anthranilate phosphoribosyltransferase, EC 2.4.2.18
   Anthranilate + 5-Phospho-alpha-D-ribose 1-diphosphate → Diphosphate + N-(5-Phospho-D-ribosyl)anthranilate  (cytosol)
   Genes: 862962.26.peg.2759

10. Phenylalanine Transaminase, EC 2.6.1.1, 2.6.1.5, 2.6.1.57
   2-Oxoglutarate + L-phenylalanine ⇌ L-glutamate + Keto-phenylpyruvate  (cytosol)
   Genes: 862962.3.peg.3119

11. Tyrosine Transaminase, EC 2.6.1.1, 2.6.1.5, 2.6.1.57
   2-Oxoglutarate + L-tyrosine ⇌ 3-(4-hydroxyphenyl)pyruvate + L-glutamate  (cytosol)
   Genes: 862962.3.peg.3119

12. Indolepyruvate ferredoxin oxidoreductase (hydroxyphenylpyvurate)
   3-(4-hydroxyphenyl)pyruvate + Coenzyme A + Oxidized-Ferredoxin + Proton ⇌ Carbon dioxide + Reduced-Ferredoxin + 4-Hydroxyphenylacetyl-CoA  (cytosol)

13. Indolepyruvate ferredoxin oxidoreductase (phenylpyvurate)
   Coenzyme A + Oxidized-Ferredoxin + Proton + Keto-phenylpyruvate ⇌ Carbon dioxide + Reduced-Ferredoxin + Phenylacetyl-CoA(4-)  (cytosol)

14. Chorismate mutase, EC 5.4.99.5
   Chorismate → Prephenate  (cytosol)
   Genes: 862962.26.peg.3949

15. Prephenate dehydratase, EC 4.2.1.51, 4.2.1.91
   Proton + Prephenate → Carbon dioxide + Water + Keto-phenylpyruvate  (cytosol)
   Genes: 862962.26.peg.3947

16. Prephenate dehydrogenase, EC 1.3.1.12
   Nicotinamide adenine dinucleotide + Prephenate → 3-(4-hydroxyphenyl)pyruvate + Carbon dioxide + Nicotinamide adenine dinucleotide - reduced  (cytosol)
   Genes: 862962.26.peg.3950

17. PrephenateNADP+ oxidoreductase(decarboxylating), EC 1.3.1.13
   Nicotinamide adenine dinucleotide phosphate + Prephenate → 3-(4-hydroxyphenyl)pyruvate + Carbon dioxide + Nicotinamide adenine dinucleotide phosphate - reduced  (cytosol)
   Genes: 862962.26.peg.3950

18. Indole-3-glycerol-phosphate synthase, EC 4.1.1.48
   1-(2-Carboxyphenylamino)-1-deoxy-D-ribulose 5-phosphate + Proton → C-(3-Indolyl)-glycerol 3-phosphate + Carbon dioxide + Water  (cytosol)
   Genes: 862962.26.peg.2760

19. Tryptophan synthase (indoleglycerol phosphate), EC 4.2.1.20
   C-(3-Indolyl)-glycerol 3-phosphate + L-serine → Glyceraldehyde 3-phosphate + Water + L-tryptophan  (cytosol)
   Genes: 862962.26.peg.1275 or (862962.3.peg.1722 and 862962.26.peg.2756 and 862962.26.peg.2762)

20. Tryptophan synthase (indoleglycerol phosphate), EC 4.1.2.8, 4.2.1.20
   C-(3-Indolyl)-glycerol 3-phosphate → Glyceraldehyde 3-phosphate + Indole  (cytosol)
   Genes: 862962.26.peg.1275 or (862962.3.peg.1722 and 862962.26.peg.2756 and 862962.26.peg.2762)

21. Tryptophan synthase (indole), EC 4.2.1.122, 4.2.1.20
   Indole + L-serine → Water + L-tryptophan  (cytosol)
   Genes: 862962.26.peg.1275 or (862962.3.peg.1722 and 862962.26.peg.2756 and 862962.26.peg.2762)

Subsystem: Tyrosine, Tryptophan, and Phenylalanine Metabolism